One subsystem of Generated by homology with MetaCyc database (JunGeng/Microbiota-D3), a genome-scale metabolic model of Coprobacillus cateniformis: 3 reactions and 7 genes.

1. UDP-N-acetylmuramoyl-L-alanyl-D-glutamyl-meso-2,6-diaminopimelyl-D-alanyl-D-alanine:di-trans,poly-cis-undecaprenyl phosphate phospho-N-acetylmuramoyl-pentapeptide-transferase, EC 2.7.8.13
   UDP-N-acetyl-alpha-D-muramoyl-L-alanyl-gamma-D-glutamyl-L-lysyl-D-alanyl-D-alanine + di-trans,octa-cis-undecaprenyl phosphate ⇌ undecaprenyl-diphospho-N-acetylmuramoyl-L-alanyl-gamma-D-glutamyl-L-lysyl- D-alanyl-D-alanine + UMP  (system)
   Genes: mraY

2. peptidoglycan glycosyltransferase, EC 2.4.1.129
   2 ditrans,octacis-undecaprenyldiphospho-N-acetyl-(N-acetylglucosaminyl)muramoyl-L-alanyl-gamma-D-isoglutaminyl-L-lysyl-(glycyl)5-D-alanyl-D-alanine → a peptidoglycan dimer (S. aureus) + H+ + di-trans,octa-cis-undecaprenyl diphosphate  (system)
   Genes: WP_008787590.1 or WP_008788834.1

3. peptidoglycan DD transpeptidase, EC 3.4.16.4
   2 a peptidoglycan dimer (S. aureus) → a peptidoglycan with D,D cross-link (S. aureus) + D-alanine  (system)
   Genes: WP_008787590.1 or WP_008788834.1 or HMPREF0273_RS0103475 or HMPREF0273_RS0103470 or WP_054325153.1 or WP_117599145.1

Subsystem: peptidoglycan biosynthesis II (staphylococci)